1316411.3 (emmamglass/PATHGENN): Terpenoid backbone biosynthesis
Organism: Streptococcus sp. HSISS2
12 reactions and 11 genes.
The model file names no subsystems; reactions are grouped by the subsystem or pathway that their identifiers have in BiGG, VMH, KEGG or MetaCyc, so a group may be only a fragment of its pathway.
The model names genes by KEGG entries, such as xtn:FD63_00170. These are probably homologs, not this organism's own genes.

1. Protein-S Isoprenylcysteine O-Methyltransferase (rxn33099_c), EC 2.1.1.100
   Protein C-terminal S-farnesyl-L-cysteine + S-Adenosyl-L-methionine ⇌ Protein C-terminal S-farnesyl-L-cysteine methyl ester + S-Adenosyl-homocysteine  (cytosol)
   Genes: xtn:FD63_00170

2. Hydroxymethylglutaryl-Coa Reductase (rxn37685_c), EC 1.1.1.88
   Mevalonic acid + 2 NAD + CoA ⇌ HMG-CoA + 2 NADH + 2 H+  (cytosol)
   Genes: stf:Ssal_01585

3. (E)-4-hydroxy-3-methylbut-2-en-1-yl diphosphate reductase (rxn26481_c), EC 1.17.1.2
   1-Hydroxy-2-methyl-2-butenyl 4-diphosphate + NADH + H+ → H2O + NAD + DMAPP  (cytosol)
   Genes: piv:NCTC13079_00754 or sth:STH1670

4. Isopentenylpyrophosphate Isomerase (rxn19936_c), EC 5.3.3.2
   Isopentenyldiphosphate ⇌ DMAPP  (cytosol)
   Genes: seqi:A6J79_05765

5. (2E,6E)-farnesyl diphosphate synthetase (rxn38135_c), EC 2.5.1.1
   Isopentenyldiphosphate + DMAPP → PPi + H+ + Geranyldiphosphate  (cytosol)
   Genes: ssr:SALIVB_1209

6. (2E,6E)-farnesyl diphosphate synthase (rxn38104_c), EC 2.5.1.10
   Geranyldiphosphate + Isopentenyldiphosphate → Farnesyldiphosphate + PPi + H+  (cytosol)
   Genes: ssr:SALIVB_1209

7. Trans,Trans-Farnesyl-Diphosphate:Isopentenyl-Diphosphate Farnesyltranstransferase (rxn38099_c), EC 2.5.1.29
   Isopentenyldiphosphate + Farnesyldiphosphate → Geranylgeranyl diphosphate + PPi + H+  (cytosol)
   Genes: ssr:SALIVB_1209

8. (E)-4-hydroxy-3-methylbut-2-en-1-yl diphosphate reductase (rxn19956_c), EC 1.17.1.2
   NADPH + H+ + 1-Hydroxy-2-methyl-2-butenyl 4-diphosphate → H2O + NADP + Isopentenyldiphosphate  (cytosol)
   Genes: piv:NCTC13079_00754 or sth:STH1670

9. Di-Trans,Poly-Cis-Decaprenyl-Diphosphate:Isopentenyl-Diphosphate (rxn32376_c), EC 2.5.1.31
   trans,trans,cis-Geranylgeranyl diphosphate + 7 Isopentenyldiphosphate → 7 PPi + 7 H+ + Bactoprenyl diphosphate  (cytosol)
   Genes: ssr:SALIVB_0215

10. ATP:(R)-mevalonate 5-phosphotransferase (rxn01607_c), EC 2.7.1.36
   ATP + Mevalonic acid → 5-phosphomevalonate + ADP + H+  (cytosol)

11. Atp:(R)-5-Phosphomevalonate Phosphotransferase (rxn20592_c), EC 2.7.4.2
   5-phosphomevalonate + ATP + H+ ⇌ ADP + 5-diphosphomevalonate  (cytosol)
   Genes: stj:SALIVA_0566 or ssr:SALIVB_1531

12. Atp:(R)-5-Diphosphomevalonate Carboxy-Lyase (Adding Atp; Isopentenyl-Diphosphate-Forming) (rxn00829_c), EC 4.1.1.33
   5-diphosphomevalonate + ATP → Isopentenyldiphosphate + ADP + Phosphate + CO2  (cytosol)
   Genes: stf:Ssal_01607 or strs:SSAL8618_02945

Genes: stf:Ssal_01607, strs:SSAL8618_02945, stj:SALIVA_0566, ssr:SALIVB_1531, ssr:SALIVB_0215, seqi:A6J79_05765, xtn:FD63_00170, stf:Ssal_01585, piv:NCTC13079_00754, sth:STH1670, ssr:SALIVB_1209